2702.157 (emmamglass/ProbioticsAndWomensHealth): Tyrosine metabolism
Organism: Gardnerella vaginalis
6 reactions and 4 genes.
The model file names no subsystems; reactions are grouped by the subsystem or pathway that their identifiers have in BiGG, VMH, KEGG or MetaCyc, so a group may be only a fragment of its pathway.
Gene identifiers with a prefix, such as tee:Tel_09965, appear to be sequence matches in KEGG and can belong to other species.

- p-hydroxyphenylpyruvate -> 4-Hydroxy-enol-phenylpyruvate in the cytosol. 3-(4-Hydroxyphenyl)pyruvate keto-enol-isomerase (EC 5.3.2.1), encoded by tee:Tel_09965.
- 5-Carboxy-2-oxohept-3-enedioate + H+ -> 2-Hydroxyhepta-2,4-dienedioate + CO2 in the cytosol. 5-Oxopent-3-ene-1,2,5-tricarboxylate carboxy-lyase (EC 4.1.1.68), encoded by aamy:GFC30_1750.
- 2-Oxohept-3-enedioate <-> 2-Hydroxyhepta-2,4-dienedioate in the cytosol. rxn02885 (EC 5.3.2.M1, 5.3.3.-), encoded by aamy:GFC30_1750.
- 3,4-Dihydroxymandelaldehyde + NADH + H+ <-> 3,4-Dihydroxyphenylethyleneglycol + NAD in the cytosol. 3,4-Dihydroxyphenylglycolaldehyde Reductase (EC 1.1.1.1), encoded by gva:HMPREF0424_0254.
- L-Dopa + O2 -> 4-(L-Alanin-3-yl)-2-hydroxy-cis,cis-muconate 6-semialdehyde + H+ in the cytosol. 3,4-Dihydroxy-L-Phenylalanine:Oxygen 4,5-Oxidoreductase (Recyclizing) (EC 1.13.11.-, 1.13.11.29), encoded by mtv:RVBD_0781.
- 2 p-hydroxyphenylpyruvate + O2 -> 2 4-Hydroxyphenylacetate + 2 CO2 in the cytosol. 4-Hydroxyphenylpyruvate:oxygen oxidoreductase (decarboxylating) (EC 1.2.3.13), no gene assigned.